D-Arginine and D-ornithine metabolism in an organism or community that the file does not name
Subsystem of S84_minglc_871_04-11-2021 (andreas-wagner-uzh/community-assembly-2022), a genome-scale metabolic model of an organism or community that the file does not name. It holds 3 reactions.
The model file names no subsystems; reactions are grouped by the subsystem or pathway that their identifiers have in BiGG, VMH, KEGG or MetaCyc, so a group may be only a fragment of its pathway.

reaction | equation | compartment | EC | gene rule | PMID
D-threo-2,4-diaminopentanoate:NADP+ oxidoreductase(phosphorylating) | H2O + NADP + 2,4-Diaminopentanoate <-> NADPH + NH3 + H+ + 2-Amino-4-oxopentanoate | cytosol | - | - | -
D-threo-2,4-diaminopentanoate:NAD+ oxidoreductase (deaminating) | H2O + NAD + 2,4-Diaminopentanoate <-> NADH + NH3 + H+ + 2-Amino-4-oxopentanoate | cytosol | - | - | -
D-Arginine:oxygen oxidoreductase (deaminating) | H2O + O2 + D-Arginine -> NH3 + H2O2 + 2-Oxo-5-guanidinopentanoate | cytosol | - | - | -